AGORA2 Lactobacillus johnsonii NCC 533: Citric acid cycle
Organism: Lactobacillus johnsonii NCC 533
3 reactions and 2 genes.
Reactions are grouped by the subsystem they have in other AGORA2 strains.

1. fumarate reductase, EC 1.3.99.1
   Fumarate + Ubiquinol-8 -> Ubiquinone-8 + Succinate  (cytoplasm)

2. Fumarase, EC 4.2.1.2
   Fumarate + H2O <-> L-malate  (cytoplasm)
   Genes: 257314.6.1219_36.peg

3. phosphoenolpyruvate carboxykinase, EC 4.1.1.49
   ATP + Oxaloacetate -> ADP + CO2 + Phosphoenolpyruvate  (cytoplasm)
   Genes: 257314.6.159_20.peg

Genes: 257314.6.1219_36.peg, 257314.6.159_20.peg